Nucleotide Salvage Pathway in Cellulomonas massiliensis JC225
Subsystem of EMBL GEMs Cellulomonas massiliensis JC225, a genome-scale metabolic model of Cellulomonas massiliensis JC225. It holds 98 reactions and 47 genes.
The model file names no subsystems; reactions are grouped by the subsystem or pathway that their identifiers have in BiGG, VMH, KEGG or MetaCyc, so a group may be only a fragment of its pathway.

1. 2',3'-cyclic-nucleotide phosphodiesterase (UMP) (periplasm) (23PDE2pp), EC 3.1.4.16
   2',3'-Cyclic UMP + H2O => 3'-UMP + H+  (periplasm)
   Genes: WP_019137042.1

2. 3'-nucleotidase (UMP) (periplasm) (3NTD2pp), EC 3.1.3.6
   3'-UMP + H2O => Phosphate + Uridine  (periplasm)
   Genes: WP_019137042.1

3. 2',3'-cyclic-nucleotide phosphodiesterase (CMP) (periplasm) (23PDE4pp), EC 3.1.4.16
   2',3'-Cyclic CMP + H2O => 3'-cmp + H+  (periplasm)
   Genes: WP_019137042.1

4. 3'-nucleotidase (CMP) (periplasm) (3NTD4pp), EC 3.1.3.6
   3'-cmp + H2O => Cytidine + Phosphate  (periplasm)
   Genes: WP_019137042.1

5. 2',3'-cyclic-nucleotide phosphodiesterase (AMP) (periplasm) (23PDE7pp), EC 3.1.4.16
   2',3'-Cyclic AMP + H2O => 3'-AMP + H+  (periplasm)
   Genes: WP_019137042.1

6. 3'-nucleotidase (AMP) (periplasm) (3NTD7pp), EC 3.1.3.6
   3'-AMP + H2O => Adenosine + Phosphate  (periplasm)
   Genes: WP_019137042.1

7. 2',3'-cyclic-nucleotide phosphodiesterase (GMP) (periplasm) (23PDE9pp), EC 3.1.4.16
   2',3'-Cyclic GMP + H2O => 3'-GMP + H+  (periplasm)
   Genes: WP_019137042.1

8. 3'-nucleotidase (GMP) (periplasm) (3NTD9pp), EC 3.1.3.6
   3'-GMP + H2O => Guanosine + Phosphate  (periplasm)
   Genes: WP_019137042.1

9. Adenylate kinase (ADK1), EC 2.7.4.3
   AMP + ATP <=> 2 ADP  (cytosol)
   Genes: WP_019136347.1

10. Adentylate kinase (GTP) (ADK3), EC 2.7.4.4
   AMP + GTP <=> ADP + GDP  (cytosol)
   Genes: WP_019136347.1

11. Ap4A synthetase (AP4AS), EC 2.7.7
   2 ATP + H+ => P1,P4-Bis(5'-adenosyl) tetraphosphate + Diphosphate  (cytosol)
   Genes: WP_019135967.1

12. Ap4A hydrolase (AP4AH), EC 3.6.1.41
   P1,P4-Bis(5'-adenosyl) tetraphosphate + H2O => 2 ADP + 2 H+  (cytosol)

13. ATP amine hydrolysis (spontaneous) (ATPHs), EC 3.5.4.18
   ATP + H+ + H2O => ITP + Ammonium  (cytosol)
   Genes: none (spontaneous)

14. Adentylate kinase (ITP) (ADK4)
   AMP + ITP <=> ADP + IDP  (cytosol)
   Genes: WP_019136347.1

15. Nucleoside-triphosphatase (ITP) (NTP10), EC 3.6.1.5
   H2O + ITP => H+ + IDP + Phosphate  (cytosol)
   Genes: WP_019137770.1

16. Nucleoside triphosphate pyrophosphorylase (itp) (NTPP9), EC 3.6.1.8
   H2O + ITP => H+ + IMP + Diphosphate  (cytosol)
   Genes: WP_019137647.1

17. Cytosine deaminase (CSND), EC 3.5.4.1
   Cytosine + H+ + H2O => Ammonium + Uracil  (cytosol)
   Genes: WP_019135338.1

18. Deoxyuridine phosphorylase (DURIPP), EC 2.4.2.4
   Deoxyuridine + Phosphate <=> 2-Deoxy-D-ribose 1-phosphate + Uracil  (cytosol)

19. Purine-nucleoside phosphorylase (Deoxyadenosine) (PUNP2), EC 2.4.2.1
   Deoxyadenosine + Phosphate <=> 2-Deoxy-D-ribose 1-phosphate + Adenine  (cytosol)
   Genes: WP_019134925.1

20. Purine-nucleoside phosphorylase (Deoxyguanosine) (PUNP4), EC 2.4.2.4
   Deoxyguanosine + Phosphate <=> 2-Deoxy-D-ribose 1-phosphate + Guanine  (cytosol)
   Genes: WP_019134925.1

21. Purine-nucleoside phosphorylase (Deoxyinosine) (PUNP6), EC 2.4.2.4
   Deoxyinosine + Phosphate <=> 2-Deoxy-D-ribose 1-phosphate + Hypoxanthine  (cytosol)
   Genes: WP_019134925.1

22. Thymidine phosphorylase (TMDPP), EC 2.4.2.4
   Phosphate + Thymidine <=> 2-Deoxy-D-ribose 1-phosphate + Thymine  (cytosol)
   Genes: WP_019134930.1

23. Hypoxanthine phosphoribosyltransferase (Hypoxanthine) (HXPRT), EC 2.4.2.8
   Hypoxanthine + 5-Phospho-alpha-D-ribose 1-diphosphate => IMP + Diphosphate  (cytosol)
   Genes: WP_026075294.1

24. Purine-nucleoside phosphorylase (Inosine) (PUNP5), EC 2.4.2.15
   Inosine + Phosphate <=> Hypoxanthine + Alpha-D-Ribose 1-phosphate  (cytosol)
   Genes: WP_019134925.1

25. Purine-nucleoside phosphorylase (Adenosine) (PUNP1), EC 2.4.2.1
   Adenosine + Phosphate <=> Adenine + Alpha-D-Ribose 1-phosphate  (cytosol)
   Genes: WP_019134925.1

26. Adenine phosphoribosyltransferase (ADPT), EC 2.4.2.8
   Adenine + 5-Phospho-alpha-D-ribose 1-diphosphate => AMP + Diphosphate  (cytosol)
   Genes: WP_019137067.1

27. Purine-nucleoside phosphorylase (Guanosine) (PUNP3), EC 2.4.2.15
   Guanosine + Phosphate <=> Guanine + Alpha-D-Ribose 1-phosphate  (cytosol)
   Genes: WP_019134925.1

28. Guanine phosphoribosyltransferase (GUAPRT), EC 2.4.2.8
   Guanine + 5-Phospho-alpha-D-ribose 1-diphosphate => GMP + Diphosphate  (cytosol)
   Genes: WP_019137067.1 or WP_026075294.1

29. Guanylate kinase (GMP:ATP) (GK1), EC 2.7.4.8
   ATP + GMP <=> ADP + GDP  (cytosol)
   Genes: WP_019137131.1

30. 5'-nucleotidase (GMP) (NTD9), EC 3.1.3.5
   GMP + H2O => Guanosine + Phosphate  (cytosol)
   Genes: WP_019137042.1

31. Purine-nucleoside phosphorylase (Xanthosine) (PUNP7), EC 2.4.2.1
   Phosphate + Xanthosine <=> Alpha-D-Ribose 1-phosphate + Xanthine  (cytosol)
   Genes: WP_019134925.1

32. Uracil phosphoribosyltransferase (UPPRT), EC 2.4.2.9
   5-Phospho-alpha-D-ribose 1-diphosphate + Uracil => Diphosphate + UMP  (cytosol)
   Genes: WP_019135339.1 or WP_019137123.1

33. 5'-nucleotidase (UMP) (NTD2), EC 3.1.3.5
   H2O + UMP => Phosphate + Uridine  (cytosol)
   Genes: WP_019137042.1 or WP_019137773.1

34. Uridine kinase  ATPUridine (URIK1), EC 2.7.1.48
   ATP + Uridine => ADP + H+ + UMP  (cytosol)
   Genes: WP_019136376.1

35. UMP kinase (UMPK), EC 2.7.4.4
   ATP + UMP <=> ADP + UDP  (cytosol)
   Genes: WP_019137217.1 or WP_026075494.1

36. Uridine kinase (GTP:Uridine) (URIK2), EC 2.7.1.48
   GTP + Uridine => GDP + H+ + UMP  (cytosol)
   Genes: WP_019136376.1

37. Cytidylate kinase (CMP) (CYTK1), EC 2.7.4.25
   ATP + CMP <=> ADP + CDP  (cytosol)
   Genes: WP_019137217.1

38. Nucleoside-diphosphate kinase (ATP:CDP) (NDPK3), EC 2.7.4.6
   ATP + CDP <=> ADP + CTP  (cytosol)
   Genes: WP_019137554.1

39. Nucleoside-triphosphatase (CTP) (NTP5), EC 3.6.1.5
   CTP + H2O => CDP + H+ + Phosphate  (cytosol)
   Genes: WP_019137770.1

40. Ribonucleoside-diphosphate reductase (CDP) (RNDR3), EC 1.17.4.1
   CDP + Reduced thioredoxin => DCDP + H2O + Oxidized thioredoxin  (cytosol)
   Genes: WP_019137644.1 or (WP_019135370.1 and WP_026075222.1)

41. Cytidylate kinase (dCMP) (CYTK2), EC 2.7.4.25
   ATP + DCMP <=> ADP + DCDP  (cytosol)
   Genes: WP_019137217.1

42. Nucleoside-diphosphate kinase (ATP:dCDP) (NDPK7), EC 2.7.4.6
   ATP + DCDP <=> ADP + DCTP  (cytosol)
   Genes: WP_019137554.1

43. DCTP deaminase (DCTPD), EC 3.5.4.13
   DCTP + H+ + H2O => DUTP + Ammonium  (cytosol)
   Genes: WP_019135475.1

44. DUTP diphosphatase (DUTPDP), EC 3.6.1.23
   DUTP + H2O => DUMP + H+ + Diphosphate  (cytosol)
   Genes: WP_019136987.1

45. 5'-nucleotidase (dUMP) (NTD1), EC 3.1.3.89
   DUMP + H2O => Deoxyuridine + Phosphate  (cytosol)
   Genes: WP_019137042.1 or WP_019137773.1

46. Deoxyuridine kinase (ATP:Deoxyuridine) (DURIK1), EC 2.7.1.21
   ATP + Deoxyuridine => ADP + DUMP + H+  (cytosol)
   Genes: WP_019136981.1

47. Thymidylate synthase (TMDS), EC 2.1.1.45
   DUMP + 5,10-Methylenetetrahydrofolate => 7,8-Dihydrofolate + DTMP  (cytosol)
   Genes: WP_019135851.1 or WP_019137492.1

48. DTMP kinase (DTMPK), EC 2.7.4.9
   ATP + DTMP <=> ADP + DTDP  (cytosol)
   Genes: WP_019135923.1

49. Nucleoside-diphosphate kinase (ATP:dTDP) (NDPK4), EC 2.7.4.6
   ATP + DTDP <=> ADP + DTTP  (cytosol)
   Genes: WP_019137554.1

50. Nucleoside triphosphate pyrophosphorylase (dttp) (NTPP7), EC 3.6.1.19
   DTTP + H2O => DTMP + H+ + Diphosphate  (cytosol)
   Genes: WP_081596332.1

51. 5'-nucleotidase (dTMP) (NTD5), EC 3.1.3.89
   DTMP + H2O => Phosphate + Thymidine  (cytosol)
   Genes: WP_019137042.1 or WP_019137773.1

52. Thymidine kinase (ATP:thymidine) (TMDK1), EC 2.7.1.21
   ATP + Thymidine => ADP + DTMP + H+  (cytosol)
   Genes: WP_019136981.1

53. Uridylate kinase (dUMP) (URIDK2r), EC 2.7.4.9
   ATP + DUMP <=> ADP + DUDP  (cytosol)
   Genes: WP_019135923.1

54. Nucleoside-diphosphate kinase (ATP:dUDP) (NDPK6), EC 2.7.4.6
   ATP + DUDP <=> ADP + DUTP  (cytosol)
   Genes: WP_019137554.1

55. Nucleoside triphosphate pyrophosphorylase (dctp) (NTPP3), EC 3.6.1.65
   DCTP + H2O => DCMP + H+ + Diphosphate  (cytosol)
   Genes: WP_081596332.1

56. 5'-nucleotidase (dCMP) (NTD3), EC 3.1.3.89
   DCMP + H2O => Deoxycytidine + Phosphate  (cytosol)
   Genes: WP_019137042.1

57. Nucleoside triphosphate pyrophosphorylase (ctp) (NTPP4), EC 3.6.1.8
   CTP + H2O => CMP + H+ + Diphosphate  (cytosol)
   Genes: WP_081596332.1

58. Ribonucleoside triphosphate reductase  CTP (RNTR3), EC 1.17.4.2
   CTP + Reduced thioredoxin => DCTP + H2O + Oxidized thioredoxin  (cytosol)
   Genes: WP_019136221.1 or WP_019137644.1

59. Diguanylate cyclase (DGUNC)
   2 GTP => 2 Diphosphate + Cyclic diguanosine monophosphate  (cytosol)
   Genes: WP_019135870.1 or WP_019135982.1 or WP_019136050.1 or WP_019136196.1 or WP_019136566.1 or WP_019136801.1 or WP_040398916.1

60. GTP diphosphohydrolase (GTPH1), EC 3.6.1.5
   GTP + 2 H2O => GMP + 2 H+ + 2 Phosphate  (cytosol)
   Genes: WP_019137068.1

61. GTP amine hydrolysis (spontaneous) (GTPHs)
   GTP + H+ + H2O => Ammonium + XTP  (cytosol)
   Genes: none (spontaneous)

62. Nucleoside triphosphate pyrophosphorylase (xtp) (NTPP11), EC 3.6.1.66
   H2O + XTP => H+ + Diphosphate + Xanthosine 5'-phosphate  (cytosol)
   Genes: WP_019137647.1

63. 5'-nucleotidase (XMP) (NTD10), EC 3.1.3.5
   H2O + Xanthosine 5'-phosphate => Phosphate + Xanthosine  (cytosol)
   Genes: WP_019137042.1

64. Xanthosine hydrolase (XTSNH), EC 3.2.2.1
   H2O + Xanthosine => D-Ribose + Xanthine  (cytosol)

65. Linear diguanylate phosphodiesterase (LDGUNPD)
   H2O + 5-Phosphoguanylyl(3->5)guanosine => 2 GMP + H+  (cytosol)

66. Nucleoside-diphosphate kinase (ATP:GDP) (NDPK1), EC 2.7.4.6
   ATP + GDP <=> ADP + GTP  (cytosol)
   Genes: WP_019137554.1

67. Nucleoside-diphosphate kinase (ATP:UDP) (NDPK2), EC 2.7.4.6
   ATP + UDP <=> ADP + UTP  (cytosol)
   Genes: WP_019137554.1

68. Nucleoside triphosphate pyrophosphorylase (utp) (NTPP8), EC 3.6.1.8
   H2O + UTP => H+ + Diphosphate + UMP  (cytosol)
   Genes: WP_081596332.1

69. Ribonucleoside triphosphate reductase  UTP (RNTR4), EC 1.17.4.2
   Reduced thioredoxin + UTP => DUTP + H2O + Oxidized thioredoxin  (cytosol)
   Genes: WP_019136221.1 or WP_019137644.1

70. Ribonucleoside-triphosphate reductase (UTP) (flavodoxin) (RNTR4c)
   UTP + Flavodoxin (reduced) - obsolete => DUTP + H2O + Flavodoxin (oxidized) - obsolete  (cytosol)

71. Nicotinate-nucleotide adenylyltransferase (NNATr), EC 2.7.7.18
   ATP + H+ + Nicotinate D-ribonucleotide <=> Deamino-NAD+ + Diphosphate  (cytosol)
   Genes: WP_019136732.1

72. 5'-nucleotidase (UMP) (NTD2pp), EC 3.1.3.5
   H2O + UMP => Phosphate + Uridine  (periplasm)
   Genes: WP_019137400.1

73. 5'-nucleotidase (CMP) (NTD4), EC 3.1.3.91
   CMP + H2O => Cytidine + Phosphate  (cytosol)
   Genes: WP_019137042.1

74. Cytidine deaminase (CYTD), EC 3.5.4.5
   Cytidine + H+ + H2O => Ammonium + Uridine  (cytosol)
   Genes: WP_019134931.1

75. ATP:cytidine 5'-phosphotransferase (CYTDK1), EC 2.7.1.48
   ATP + Cytidine => ADP + CMP + H+  (cytosol)
   Genes: WP_019136376.1

76. Cytidine kinase (GTP) (CYTDK2), EC 2.7.1.48
   Cytidine + GTP => CMP + GDP + H+  (cytosol)
   Genes: WP_019136376.1

77. 5'-nucleotidase (AMP) (NTD7), EC 3.1.3.5
   AMP + H2O => Adenosine + Phosphate  (cytosol)
   Genes: WP_019137042.1

78. Adenosine deaminase (ADA), EC 3.5.4.4
   Adenosine + H+ + H2O => Inosine + Ammonium  (cytosol)
   Genes: WP_019134928.1 or WP_019136302.1

79. Adenosine kinase (ADNK1), EC 2.7.1.74
   Adenosine + ATP => ADP + AMP + H+  (cytosol)
   Genes: WP_019136347.1

80. Nucleoside-triphosphatase (GTP) (NTP3), EC 3.6.5.6
   GTP + H2O => GDP + H+ + Phosphate  (cytosol)
   Genes: WP_019137770.1

81. Nucleoside triphosphate pyrophosphorylase (gtp) (NTPP2), EC 3.6.1.8
   GTP + H2O => GMP + H+ + Diphosphate  (cytosol)
   Genes: WP_019135606.1 or WP_081596332.1

82. Nucleoside triphosphate pyrophosphorylase (atp) (NTPP6), EC 3.6.1.8
   ATP + H2O => AMP + H+ + Diphosphate  (cytosol)
   Genes: WP_081596332.1

83. Nucleoside triphosphate tripolyhydrolase (NTPTP2)
   GTP + H2O => Guanosine + Inorganic triphosphate  (cytosol)
   Genes: WP_019136852.1

84. Ribonucleoside-diphosphate reductase (ADP) (RNDR1), EC 1.17.4.1
   ADP + Reduced thioredoxin => DADP + H2O + Oxidized thioredoxin  (cytosol)
   Genes: WP_019137644.1

85. Deoxyadenylate kinase (DADK), EC 2.7.4.3
   ATP + DAMP <=> ADP + DADP  (cytosol)
   Genes: WP_019136347.1 or WP_051016026.1

86. Nucleoside-diphosphate kinase (ATP:dADP) (NDPK8), EC 2.7.4.6
   ATP + DADP <=> ADP + DATP  (cytosol)
   Genes: WP_019137554.1

87. Nucleoside triphosphate pyrophosphorylase (datp) (NTPP5), EC 3.6.1.19
   DATP + H2O => DAMP + H+ + Diphosphate  (cytosol)
   Genes: WP_019135243.1 or WP_019137058.1 or WP_081596332.1

88. 5'-nucleotidase (dAMP) (NTD6), EC 3.1.3.89
   DAMP + H2O => Deoxyadenosine + Phosphate  (cytosol)
   Genes: WP_019137042.1

89. Deoxyadenosine deaminase (DADA), EC 3.5.4.4
   Deoxyadenosine + H+ + H2O => Deoxyinosine + Ammonium  (cytosol)
   Genes: WP_019136302.1

90. Ribonucleoside-diphosphate reductase (GDP) (RNDR2), EC 1.17.4.1
   GDP + Reduced thioredoxin => DGDP + H2O + Oxidized thioredoxin  (cytosol)
   Genes: WP_019137644.1 or (WP_019135370.1 and WP_026075222.1)

91. Deoxyguanylate kinase (dGMP:ATP) (DGK1), EC 2.7.4.8
   ATP + DGMP <=> ADP + DGDP  (cytosol)
   Genes: WP_019137131.1

92. Nucleoside-diphosphate kinase (ATP:dGDP) (NDPK5), EC 2.7.4.6
   ATP + DGDP <=> ADP + DGTP  (cytosol)
   Genes: WP_019137554.1

93. Nucleoside triphosphate pyrophosphorylase (dgtp) (NTPP1), EC 3.6.1.19
   DGTP + H2O => DGMP + H+ + Diphosphate  (cytosol)
   Genes: WP_019135606.1 or WP_081596332.1

94. 5'-nucleotidase (dGMP) (NTD8), EC 3.1.3.89
   DGMP + H2O => Deoxyguanosine + Phosphate  (cytosol)
   Genes: WP_019137042.1

95. Nucleoside triphosphate tripolyhydrolase (NTPTP1), EC 3.1.5.1
   DGTP + H2O => Deoxyguanosine + Inorganic triphosphate  (cytosol)
   Genes: WP_019136852.1

96. Ribonucleoside-diphosphate reductase (UDP) (RNDR4), EC 1.17.4.1
   Reduced thioredoxin + UDP => DUDP + H2O + Oxidized thioredoxin  (cytosol)
   Genes: WP_019137644.1

97. Ribonucleoside triphosphate reductase  ATP (RNTR1), EC 1.17.4.2
   ATP + Reduced thioredoxin => DATP + H2O + Oxidized thioredoxin  (cytosol)
   Genes: WP_019136221.1 or WP_019137644.1

98. Ribonucleoside triphosphate reductase  GTP (RNTR2), EC 1.17.4.2
   GTP + Reduced thioredoxin => DGTP + H2O + Oxidized thioredoxin  (cytosol)
   Genes: WP_019136221.1 or WP_019137644.1

Genes: WP_019137042.1, WP_019134928.1, WP_019136302.1, WP_019136347.1, WP_019137067.1, WP_019135967.1, WP_019135338.1, WP_019134931.1, WP_019136376.1, WP_019137217.1, WP_051016026.1, WP_019135475.1, WP_019137131.1, WP_019135870.1, WP_019135982.1, WP_019136050.1, WP_019136196.1, WP_019136566.1, WP_019136801.1, WP_040398916.1, WP_019135923.1, WP_019136981.1, WP_019136987.1, WP_019137068.1, WP_026075294.1, WP_019137554.1, WP_019136732.1, WP_019137773.1, WP_019137400.1, WP_019137770.1, WP_019135606.1, WP_081596332.1, WP_019137647.1, WP_019135243.1, WP_019137058.1, WP_019136852.1, WP_019134925.1, WP_019137644.1, WP_019135370.1, WP_026075222.1, WP_019136221.1, WP_019134930.1, WP_019135851.1, WP_019137492.1, WP_026075494.1, WP_019135339.1, WP_019137123.1